AGORA2 Bacillus cereus B5 2: Nitrogen metabolism
Organism: Bacillus cereus B5 2
3 reactions and 3 genes.

1. NADH:hydroxylamine oxidoreductase (HAMNOR)
   H2O + NAD+ + Ammonium <-> 2 H+ + Hydroxylamine + NADH  (cytosol)
   Genes: WP_033660177.1 or KQ3_RS15770

2. nitric oxide dioxygenase (NODOx), EC 1.14.12.17
   NADH + 2 Nitric oxide + 2 O2 -> H+ + NAD+ + 2 Nitrate  (cytosol)
   Genes: 1085389.3.1885_87.peg
   MetaNetX MNXR3849

3. nitric oxide dioxygenase (NODOy), EC 1.14.12.17
   NADPH + 2 Nitric oxide + 2 O2 -> H+ + NADP+ + 2 Nitrate  (cytosol)
   Genes: 1085389.3.1885_87.peg
   MetaNetX MNXR3850